One subsystem of KBase model GCF_000172635.2, a genome-scale metabolic model of Alteromonas macleodii ATCC 27126: 12 reactions and 14 genes.
The model file names no subsystems; reactions are grouped by the subsystem or pathway that their identifiers have in BiGG, VMH, KEGG or MetaCyc, so a group may be only a fragment of its pathway.

reaction | equation | compartment | EC | gene rule | PMID
(S)-malate:NAD+ oxidoreductase | NAD + L-Malate ⇌ NADH + Oxaloacetate + H+ | cytosol | 1.1.1.299, 1.1.1.37 | MASE_RS16215 | -
acetyl-CoA:oxaloacetate C-acetyltransferase (thioester-hydrolysing) | H2O + Acetyl-CoA + Oxaloacetate → CoA + H+ + Citrate | cytosol | 2.3.3.1, 2.3.3.16, 2.3.3.3 | MASE_RS05585 and MASE_RS09085 | -
citrate hydro-lyase (cis-aconitate-forming) | Citrate ⇌ H2O + cis-Aconitate | cytosol | 4.2.1.3, 4.2.1.4 | (MASE_RS03085 and MASE_RS03110) or MASE_RS01385 | -
isocitrate hydro-lyase (cis-aconitate-forming) | Isocitrate ⇌ H2O + cis-Aconitate | cytosol | 4.2.1.3 | (MASE_RS03085 and MASE_RS03110) or MASE_RS01385 | -
Succinate:CoA ligase (ADP-forming) | ATP + CoA + Succinate ⇌ ADP + Phosphate + Succinyl-CoA | cytosol | 6.2.1.5 | MASE_RS09125 and MASE_RS09120 | -
succinyl-CoA:enzyme N6-(dihydrolipoyl)lysine S-succinyltransferase | Succinyl-CoA + Dihydrolipoamide ⇌ CoA + S-Succinyldihydrolipoamide | cytosol | 2.3.1.61 | MASE_RS09115 | -
3-Carboxy-1-hydroxypropyl-ThPP:lipoamde | Lipoamide + 3-Carboxy-1-hydroxypropyl-ThPP ⇌ TPP + S-Succinyldihydrolipoamide | cytosol | 1.2.4.2 | MASE_RS09110 | -
2-Oxoglutarate:Thiamin diphosphate 2-oxidoreductase(decarboxylating | 2-Oxoglutarate + TPP + H+ → CO2 + 3-Carboxy-1-hydroxypropyl-ThPP | cytosol | 1.2.4.2 | MASE_RS09110 | -
Isocitrate:NAD+ oxidoreductase (decarboxylating) | NAD + Isocitrate → NADH + CO2 + 2-Oxoglutarate | cytosol | 1.1.1.286, 1.1.1.41 | MASE_RS04305 | -
(S)-malate hydro-lyase (fumarate-forming) | L-Malate ⇌ H2O + Fumarate | cytosol | 4.2.1.2 | MASE_RS09520 or MASE_RS14930 | -
Isocitrate:NADP+ oxidoreductase (decarboxylating) | NADP + Isocitrate ⇌ NADPH + H+ + Oxalosuccinate | cytosol | 1.1.1.42 | MASE_RS08510 | -
oxalosuccinate carboxy-lyase (2-oxoglutarate-forming) | H+ + Oxalosuccinate → CO2 + 2-Oxoglutarate | cytosol | 1.1.1.42, 4.1.1.- | MASE_RS08510 | -

Subsystem: Citrate cycle (TCA cycle)